# Methane metabolism - Bradyrhizobium sp. C-145
KEGG pathway braz00680
Organism: Bradyrhizobium sp. C-145 (Prokaryotes > Bacteria > Alphaproteobacteria > Bradyrhizobium)
Genes are placed on KEGG's reference pathway by orthology. The organism may not use every step.
Class: Metabolism > Energy metabolism

Methane is metabolized principally by methanotrophs and methanogens in the global carbon cycle. Methanotrophs consume methane as the only source of carbon, while methanogens produce methane as a metabolic byproduct. Methylotrophs, which are microorganisms that can obtain energy for growth by oxidizing one-carbon compounds, such as methanol and methane, are situated between methanotrophs and methanogens. Methanogens can obtain energy for growth by converting a limited number of substrates to methane under anaerobic conditions. Three types of methanogenic pathways are known: CO2 to methane, methanol to methane, and acetate to methane. Methanogens use 2-mercaptoethanesulfonate (CoM; coenzyme M) as the terminal methyl carrier in methanogenesis and have four enzymes for CoM biosynthesis. Coenzyme B-Coenzyme M heterodisulfide reductase (Hdr), requiring for the final reaction steps of methanogenic pathway, is divided into two types: cytoplasmic HdrABC in most methanogens and membrane-bound HdrED in Methanosarcina species. In methanotrophs and methyltrophs methane is oxidized to form formaldehyde, which is at the diverging point for further oxidation to CO2 for energy source and assimilation for biosynthesis. There are three pathways that convert formaldehyde to C2 or C3 compounds: serine pathway, ribulose monophosphate pathway, and xylulose monophosphate pathway. The first two pathways are found in prokaryotes and the third is found in yeast. As a special case of methylotrophs, various amines can be used as carbon sources in trimethylamine metabolism.

[Serine biosynthesis, glycerate-3P => serine (module M00020, complete in this genome)]
Step 1: 3-Phospho-D-glycerate => 3-Phosphonooxypyruvate. 3-Phospho-D-glycerate + NAD+ <=> 3-Phosphonooxypyruvate + NADH + H+ (R01513, EC 1.1.1.95). Catalysed by D-3-phosphoglycerate dehydrogenase / 2-oxoglutarate reductase: LRP30_34890, serA (LRP30_02600), LRP30_37990, serA (LRP30_05740), LRP30_12455, LRP30_14010, LRP30_15180, LRP30_20360.
Step 2: 3-Phosphonooxypyruvate => O-Phospho-L-serine. O-Phospho-L-serine + 2-Oxoglutarate <=> 3-Phosphonooxypyruvate + L-Glutamate (R04173, EC 2.6.1.52). Catalysed by phosphoserine aminotransferase: LRP30_05735.
Step 3: O-Phospho-L-serine => L-Serine. O-Phospho-L-serine + H2O <=> L-Serine + Orthophosphate (R00582, EC 3.1.3.3). Catalysed by phosphoserine phosphatase: serB (LRP30_34715).

[Formaldehyde assimilation, serine pathway (module M00346, partly present)]
Step 1: Glycine => L-Serine. 5,10-Methylenetetrahydrofolate + Glycine + H2O <=> Tetrahydrofolate + L-Serine (R00945, EC 2.1.2.1). Catalysed by glycine hydroxymethyltransferase: LRP30_22730.
Step 2: L-Serine => Hydroxypyruvate. L-Serine + Glyoxylate <=> Hydroxypyruvate + Glycine (R00588, EC 2.6.1.45). Catalysed by alanine-glyoxylate transaminase / serine-glyoxylate transaminase / serine-pyruvate transaminase: LRP30_27725, LRP30_27730, LRP30_01300.
Step 3: Hydroxypyruvate => D-Glycerate. Reaction R01388. No gene is listed for this step.
Step 4: D-Glycerate => 2-Phospho-D-glycerate. D-Glycerate + ATP <=> 2-Phospho-D-glycerate + ADP (R08572, EC 2.7.1.165). Catalysed by glycerate 2-kinase: LRP30_39350, LRP30_16045.
Step 5: 2-Phospho-D-glycerate <=> Phosphoenolpyruvate. 2-Phospho-D-glycerate <=> Phosphoenolpyruvate + H2O (R00658, EC 4.2.1.11). Catalysed by enolase 1/2/3: eno (LRP30_21550).
Step 6: Phosphoenolpyruvate => Oxaloacetate. Orthophosphate + Oxaloacetate <=> H2O + Phosphoenolpyruvate + CO2 (R00345, EC 4.1.1.31). Catalysed by phosphoenolpyruvate carboxylase: ppc (LRP30_12640).
Step 7: Oxaloacetate => (S)-Malate. (S)-Malate + NAD+ <=> Oxaloacetate + NADH + H+ (R00342, EC 1.1.1.37). Catalysed by malate dehydrogenase: mdh (LRP30_00915).
Step 8: (S)-Malate => L-Malyl-CoA. Reaction R01256. No gene is listed for this step.
Step 9: L-Malyl-CoA => Glyoxylate. Reaction R00473. No gene is listed for this step.
Step 10: Glyoxylate => Glycine. Reaction R00588 (LRP30_27725, LRP30_27730, LRP30_01300), as in step 2 of module M00346.

[F420 biosynthesis, archaea (module M00378, partly present)]
Step 1: 5-Amino-6-(1-D-ribitylamino)uracil => 5-Amino-5-(4-hydroxybenzyl)-6-(D-ribitylimino)-5,6-dihydrouracil. 5-Amino-6-(1-D-ribitylamino)uracil + L-Tyrosine + S-Adenosyl-L-methionine <=> 5-Amino-5-(4-hydroxybenzyl)-6-(D-ribitylimino)-5,6-dihydrouracil + Iminoglycine + L-Methionine + 5'-Deoxyadenosine (R12161, EC 2.5.1.147). Catalysed by FO synthase: cofH (LRP30_33420).
Step 2: 5-Amino-5-(4-hydroxybenzyl)-6-(D-ribitylimino)-5,6-dihydrouracil => 7,8-Didemethyl-8-hydroxy-5-deazariboflavin. 5-Amino-5-(4-hydroxybenzyl)-6-(D-ribitylimino)-5,6-dihydrouracil + S-Adenosyl-L-methionine <=> 7,8-Didemethyl-8-hydroxy-5-deazariboflavin + Ammonia + L-Methionine + 5'-Deoxyadenosine (R12162, EC 4.3.1.32). Catalysed by FO synthase: cofH.
Step 3: New starting compound: (2S)-2-Phospholactate => (2S)-Lactyl-2-diphospho-5'-guanosine. (2S)-2-Phospholactate + GTP <=> (2S)-Lactyl-2-diphospho-5'-guanosine + Diphosphate (R09397, EC 2.7.7.68). Catalysed by 2-phospho-L-lactate/phosphoenolpyruvate guanylyltransferase: cofC (LRP30_33425).
Step 4: (2S)-Lactyl-2-diphospho-5'-guanosine + 7,8-Didemethyl-8-hydroxy-5-deazariboflavin => Coenzyme F420-0. 7,8-Didemethyl-8-hydroxy-5-deazariboflavin + (2S)-Lactyl-2-diphospho-5'-guanosine <=> Coenzyme F420-0 + GMP (R09398, EC 2.7.8.28). Catalysed by LPPG:FO 2-phospho-L-lactate transferase: cofD (LRP30_33430).
Step 5: Coenzyme F420-0 => Coenzyme F420-1. Coenzyme F420-0 + GTP + L-Glutamate <=> Coenzyme F420-1 + GDP + Orthophosphate (R09399, EC 6.3.2.31). Catalysed by coenzyme F420-0:L-glutamate ligase / coenzyme F420-1:gamma-L-glutamate ligase: cofE (LRP30_33435).
Step 6: Coenzyme F420-1 => Coenzyme F420. Coenzyme F420-1 + GTP + L-Glutamate <=> Coenzyme F420 + GDP + Orthophosphate (R09400, EC 6.3.2.34). Catalysed by coenzyme F420-0:L-glutamate ligase / coenzyme F420-1:gamma-L-glutamate ligase: cofE.

[Formaldehyde assimilation, xylulose monophosphate pathway (module M00344, partly present)]
Step 1: Formaldehyde => Glycerone. Reaction R01440. No gene is listed for this step.
Step 2: Glycerone => Glycerone phosphate. Reaction R01011. No gene is listed for this step.
Step 3: Glycerone phosphate <=> D-Fructose 1,6-bisphosphate. D-Fructose 1,6-bisphosphate <=> Glycerone phosphate + D-Glyceraldehyde 3-phosphate (R01068, EC 4.1.2.13). Catalysed by fructose 1,6-bisphosphate aldolase/phosphatase: LRP30_19375; fructose-bisphosphate aldolase, class I: LRP30_38715; fructose-bisphosphate aldolase, class II: fba (LRP30_38710), fba (LRP30_10860).
Step 4: D-Fructose 1,6-bisphosphate => D-Fructose 6-phosphate. D-Fructose 1,6-bisphosphate + H2O <=> D-Fructose 6-phosphate + Orthophosphate (R00762, EC 3.1.3.11). Catalysed by fructose 1,6-bisphosphate aldolase/phosphatase: LRP30_19375; fructose-1,6-bisphosphatase I: LRP30_10845; fructose-1,6-bisphosphatase II / sedoheptulose-1,7-bisphosphatase: glpX (LRP30_19220).

[Further reactions]
5,10-Methylenetetrahydromethanopterin => 5-Methyl-5,6,7,8-tetrahydromethanopterin. 5,10-Methylenetetrahydromethanopterin + Reduced coenzyme F420 <=> 5-Methyl-5,6,7,8-tetrahydromethanopterin + Coenzyme F420 (R04464, EC 1.5.98.2). Catalysed by 5,10-methylenetetrahydromethanopterin reductase: LRP30_33355, LRP30_33475.
Acetate <=> Acetyl phosphate. ATP + Acetate <=> ADP + Acetyl phosphate (R00315, EC 2.7.2.1). Catalysed by acetate kinase: LRP30_29710, LRP30_10510.
Acetyl phosphate <=> Acetyl-CoA. Acetyl-CoA + Orthophosphate <=> CoA + Acetyl phosphate (R00230, EC 2.3.1.8). Catalysed by phosphate acetyltransferase: LRP30_29715.
Acetate <=> Acetyl-CoA. ATP + Acetate + CoA <=> AMP + Diphosphate + Acetyl-CoA (R00235, EC 6.2.1.1). Catalysed by acetyl-CoA synthetase: acs (LRP30_00310), LRP30_34145, acs (LRP30_07745), LRP30_17145.
(2R)-3-Sulfolactate => 3-Sulfopyruvate. (2R)-3-Sulfolactate + NAD+ <=> 3-Sulfopyruvate + NADH + H+ (R07136, EC 1.1.1.37). Catalysed by malate dehydrogenase: mdh.
D-Fructose 6-phosphate => D-Fructose 1,6-bisphosphate. ATP + D-Fructose 6-phosphate <=> ADP + D-Fructose 1,6-bisphosphate (R00756, EC 2.7.1.11). Catalysed by ATP-dependent phosphofructokinase / diphosphate-dependent phosphofructokinase: LRP30_19380.
Methanol => Formaldehyde. Methanol + 2 Ferricytochrome cL <=> Formaldehyde + 2 Ferrocytochrome cL + 2 H+ (R01146, EC 1.1.2.10). Catalysed by lanthanide-dependent methanol dehydrogenase: LRP30_28655.
L-Serine => 5,10-Methylenetetrahydromethanopterin. L-Serine + 5,6,7,8-Tetrahydromethanopterin <=> 5,10-Methylenetetrahydromethanopterin + Glycine + H2O (R09099, EC 2.1.2.1). Catalysed by glycine hydroxymethyltransferase: LRP30_22730.
2-Phospho-D-glycerate <=> 3-Phospho-D-glycerate (R01518, EC 5.4.2.11). Catalysed by 2,3-bisphosphoglycerate-dependent phosphoglycerate mutase: LRP30_44630.
Phosphoenolpyruvate => Enolpyruvoyl-2-diphospho-5'-guanosine. Phosphoenolpyruvate + GTP <=> Enolpyruvoyl-2-diphospho-5'-guanosine + Diphosphate (R12646, EC 2.7.7.105). Catalysed by 2-phospho-L-lactate/phosphoenolpyruvate guanylyltransferase: cofC.
Enolpyruvoyl-2-diphospho-5'-guanosine + 7,8-Didemethyl-8-hydroxy-5-deazariboflavin => Dehydro coenzyme F420-0. Enolpyruvoyl-2-diphospho-5'-guanosine + 7,8-Didemethyl-8-hydroxy-5-deazariboflavin <=> GMP + Dehydro coenzyme F420-0 (R12648, EC 2.7.8.28). Catalysed by LPPG:FO 2-phospho-L-lactate transferase: cofD.
Formate => CO2. Formate + NAD+ <=> H+ + CO2 + NADH (R00519, EC 1.17.1.9). Catalysed by formate dehydrogenase major subunit: LRP30_37465, fdhF (LRP30_08785), fdhF (LRP30_13800), LRP30_15110; formate dehydrogenase iron-sulfur subunit: fdh3B (LRP30_37460), LRP30_13805, fdh3B (LRP30_15115); formate dehydrogenase subunit delta: LRP30_13790; formate dehydrogenase subunit gamma: LRP30_37455, LRP30_13810, LRP30_15120; formate dehydrogenase beta subunit: LRP30_08780.
Formaldehyde <=> S-(Hydroxymethyl)glutathione. Glutathione + Formaldehyde <=> S-(Hydroxymethyl)glutathione (R06982, EC 4.4.1.22). Catalysed by S-(hydroxymethyl)glutathione synthase: gfa (LRP30_28670).
S-(Hydroxymethyl)glutathione => S-Formylglutathione. S-(Hydroxymethyl)glutathione + NAD+ <=> S-Formylglutathione + NADH + H+ (R06983, EC 1.1.1.284). Catalysed by S-(hydroxymethyl)glutathione dehydrogenase / alcohol dehydrogenase: LRP30_28665, LRP30_39725.
S-Formylglutathione => Formate. S-Formylglutathione + H2O <=> Formate + Glutathione (R00527, EC 3.1.2.12). Catalysed by S-formylglutathione hydrolase: fghA (LRP30_28520).
N-Methyl-L-glutamate => Formaldehyde. N-Methyl-L-glutamate + Acceptor + H2O <=> L-Glutamate + Formaldehyde + Reduced acceptor (R00609, EC 1.5.99.5). Catalysed by methylglutamate dehydrogenase subunit A: LRP30_32730; methylglutamate dehydrogenase subunit B: LRP30_32725; methylglutamate dehydrogenase subunit C: LRP30_32720; methylglutamate dehydrogenase subunit D: LRP30_32715.

[Compounds on the reference map, across all species]
CO2; Pyruvate; Acetyl-CoA; Acetate; Oxaloacetate; Glycine; Glyoxylate; Formate; L-Serine; Formaldehyde; Phosphoenolpyruvate; L-Tyrosine; D-Fructose 6-phosphate; Tetrahydrofolate; Glycerone phosphate; D-Glyceraldehyde 3-phosphate; Methanol; 5,10-Methylenetetrahydrofolate; (S)-Malate; Hydroxypyruvate; Glycerone; 3-Phospho-D-glycerate; D-Ribulose 5-phosphate; Methylamine; Acetyl phosphate; D-Xylulose 5-phosphate; CO; D-Glycerate; 2-Oxoadipate; D-Fructose 1,6-bisphosphate; Tyramine; Dimethylamine; Trimethylamine; Sulfoacetaldehyde; 2-Phospho-D-glycerate; Methanofuran; Coenzyme F420; Formylmethanofuran; O-Phospho-L-serine; S-Formylglutathione; N-Methyl-L-glutamate; Reduced coenzyme F420; Trimethylamine N-oxide; 5,6,7,8-Tetrahydromethanopterin; 5-Formyl-5,6,7,8-tetrahydromethanopterin; Methane; 3-Phosphonooxypyruvate; Coenzyme M; 2-(Methylthio)ethanesulfonate; 5,10-Methenyltetrahydromethanopterin; L-Malyl-CoA; 5,10-Methylenetetrahydromethanopterin; 5-Methyl-5,6,7,8-tetrahydromethanopterin; Coenzyme B; 5-Amino-6-(1-D-ribitylamino)uracil; Coenzyme M 7-mercaptoheptanoylthreonine-phosphate heterodisulfide; 3-Sulfopyruvate; D-arabino-Hex-3-ulose 6-phosphate; (2R)-O-Phospho-3-sulfolactate; (2R)-3-Sulfolactate; S-(Hydroxymethyl)glutathione; (R)-(Homo)2-citrate; 2-Oxopimelate; 2-Oxosuberate; 7-Oxoheptanoic acid; 7-Mercaptoheptanoic acid; 7-Mercaptoheptanoylthreonine; (-)-threo-Iso(homo)2-citrate; (R)-(Homo)3-citrate; (-)-threo-Iso(homo)3-citrate; 5-Methyl-H4SPT; Tetrahydrosarcinapterin; Coenzyme F420-3; Coenzyme F420-1; Coenzyme F420-0; 7,8-Didemethyl-8-hydroxy-5-deazariboflavin; (2S)-Lactyl-2-diphospho-5'-guanosine; (2S)-2-Phospholactate; cis-(Homo)2-aconitate; cis-(Homo)3-aconitate; gamma-Glutamyltyramine; (5-Formylfuran-3-yl)methyl phosphate; [5-(Aminomethyl)furan-3-yl]methyl phosphate; [5-(Aminomethyl)furan-3-yl]methyl diphosphate; (4-{4-[2-(gamma-L-Glutamylamino)ethyl]phenoxymethyl}furan-2-yl)methanamine; 5-Amino-5-(4-hydroxybenzyl)-6-(D-ribitylimino)-5,6-dihydrouracil; Dehydro coenzyme F420-0; Enolpyruvoyl-2-diphospho-5'-guanosine

[Modules complete in this genome]
Serine biosynthesis, glycerate-3P => serine (M00020)

[Related pathways]
Glycolysis / Gluconeogenesis; Pentose phosphate pathway; Glycine, serine and threonine metabolism; Lysine biosynthesis; Glyoxylate and dicarboxylate metabolism; Other carbon fixation pathways; Riboflavin metabolism; Folate biosynthesis; Nitrogen metabolism; Sulfur metabolism
